One subsystem of AGORA2 Streptococcus pyogenes M1 GAS, a genome-scale metabolic model of Streptococcus pyogenes M1 GAS, version 2.01: 3 reactions and 1 gene.

- H2O + 1D-myo-inositol 1-phosphate(2-) → myo-inositol + phosphate in the cytosol. Myo-Inositol 1-Phosphatase (EC 3.1.3.25), encoded by SPy_1247. Rhea 27673; KEGG R01185; MetaNetX MNXR101570.
- H2O + 1D-myo-inositol 3-phosphate(2-) → myo-inositol + phosphate in the cytosol. Myo-Inositol 3-Phosphatase (EC 3.1.3.25), encoded by SPy_1247. Rhea 30742; KEGG R01187; MetaNetX MNXR101574.
- H2O + 1D-myo-inositol 4-phosphate(2-) → myo-inositol + phosphate in the cytosol. Myo-Inositol 4-Phosphatase (EC 3.1.3.25), encoded by SPy_1247. Rhea 30738; KEGG R01186; MetaNetX MNXR101579.

Subsystem: Inositol phosphate metabolism